Path2Models BMID000000140456: Alanine, aspartate and glutamate metabolism
Organism: Streptococcus pneumoniae (strain JJA)
23 reactions and 30 genes.
The model assigns no subsystems; reactions are grouped by the KEGG pathway of their KEGG reaction, so a group may be only a fragment of its pathway. Arrows are two-way because the pipeline did not curate directions.

- H2O + L-glutamine zwitterion + 5-phosphoribosyl diphosphate ⇌ diphosphate(3-) + 5-phosphonato-D-ribosylaminium(1-) + L-glutamate in the intracellular. 5-phosphoribosylamine:diphosphate phospho-alpha-D-ribosyltransferase (glutamate-amidating) (EC 2.4.2.14), encoded by SPJ_0078 or MetaCyc_GI12_77_MONOMER.
- H2O + 2 ATP + L-glutamine zwitterion + bicarbonate ⇌ 2 H(+) + carbamoyl phosphate(2-) + 2 ADP + L-glutamate + phosphate in the intracellular. hydrogen-carbonate:L-glutamine amido-ligase (ADP-forming, carbamate-phosphorylating) (EC 6.3.5.5), encoded by SPJ_1189 or SPJ_1190 or MetaCyc_GI12_809_MONOMER or MetaCyc_GI12_1165_MONOMER or MetaCyc_GI12_1166_MONOMER.
- H(+) + N-carbamoyl-L-aspartate(2-) + phosphate ⇌ carbamoyl phosphate(2-) + L-aspartate(1-) in the intracellular. carbamoyl-phosphate:L-aspartate carbamoyltransferase (EC 2.1.3.2), encoded by SPJ_1191 or MetaCyc_GI12_1167_MONOMER.
- H(+) + IMP(2-) + L-aspartate(1-) + GTP ⇌ 2 H(+) + GDP(2-) + N(6)-(1,2-dicarboxylatoethyl)-AMP(4-) + phosphate in the intracellular. IMP:L-aspartate ligase (GDP-forming) (EC 6.3.4.4), encoded by SPJ_0028 or MetaCyc_GI12_27_MONOMER.
- AMP + fumarate(2-) ⇌ N(6)-(1,2-dicarboxylatoethyl)-AMP(4-) in the intracellular. N6-(1,2-dicarboxyethyl)AMP AMP-lyase (fumarate-forming) (EC 4.3.2.2), encoded by SPJ_0087 or MetaCyc_GI12_86_MONOMER.
- H(+) + diphosphate(3-) + AMP + L-asparagine zwitterion ⇌ NH4(+) + ATP + L-aspartate(1-) in the intracellular. L-aspartate:ammonia ligase (AMP-forming) (EC 6.3.1.1, 6.3.5.4), encoded by SPJ_1964 or SPJ_1991 or MetaCyc_GI12_1929_MONOMER.
- NH4(+) + L-aspartate(1-) ⇌ L-asparagine zwitterion + H2O in the intracellular. L-Asparagine amidohydrolase (EC 3.5.1.1, 3.5.1.38, 3.5.5.4), encoded by SPJ_1991 or SPJ_1964 or MetaCyc_GI12_1956_MONOMER.
- H2O + ATP + L-glutamine zwitterion + L-aspartate(1-) ⇌ H(+) + diphosphate(3-) + AMP + L-asparagine zwitterion + L-glutamate in the intracellular. L-aspartate:L-glutamine amido-ligase (AMP-forming) (EC 6.3.5.4), encoded by SPJ_1964 or SPJ_1991.
- pyruvate + L-glutamate ⇌ 2-oxoglutarate + L-alanine zwitterion in the intracellular. L-Alanine:2-oxoglutarate aminotransferase (EC 2.6.1.2), encoded by SPJ_1987.
- H2O + NADP(+) + L-glutamate ⇌ H(+) + NH4(+) + 2-oxoglutarate + NADPH in the intracellular. L-Glutamate:NADP+ oxidoreductase (deaminating) (EC 1.4.1.13, 1.4.1.2, 1.4.1.3, 1.4.1.4), encoded by SPJ_1219 or MetaCyc_GI12_1195_MONOMER.
- H2O + NAD(+) + L-glutamate ⇌ H(+) + NADH(2-) + NH4(+) + 2-oxoglutarate in the intracellular. L-glutamate:NAD+ oxidoreductase (deaminating) (EC 1.4.1.2, 1.4.1.3, 1.4.1.4), encoded by SPJ_1219.
- H(+) + NADH(2-) + 2-oxoglutarate + L-glutamine zwitterion ⇌ NAD(+) + 2 L-glutamate in the intracellular. L-glutamate:NAD+ oxidoreductase (transaminating) (EC 1.4.1.14), encoded by SPJ_1219.
- H(+) + L-glutamine zwitterion + ADP + phosphate ⇌ NH4(+) + ATP + L-glutamate in the intracellular. L-Glutamate:ammonia ligase (ADP-forming) (EC 6.3.1.2), encoded by SPJ_0471 or MetaCyc_GI12_461_MONOMER.
- L-glutamine zwitterion + beta-D-fructofuranose 6-phosphate(2-) ⇌ 2-ammonio-2-deoxy-D-glucopyranose 6-phosphate(1-) + L-glutamate in the intracellular. L-glutamine:D-fructose-6-phosphate isomerase (deaminating) (EC 2.6.1.16), encoded by SPJ_0276 or SPJ_1314 or MetaCyc_GI12_269_MONOMER.
- H2O + L-glutamine zwitterion ⇌ NH4(+) + L-glutamate in the intracellular. L-Glutamine amidohydrolase (EC 1.4.1.13, 1.4.7.1, 3.5.1.2, 3.5.1.38, 4.3.3.6, 6.3.5.4, 6.3.5.5), encoded by SPJ_0471 or MetaCyc_GI12_809_MONOMER or MetaCyc_GI12_1340_MONOMER or MetaCyc_GI12_1165_MONOMER or MetaCyc_GI12_1166_MONOMER.
- H(+) + 2-oxoglutarate + L-glutamine zwitterion + NADPH ⇌ NADP(+) + 2 L-glutamate in the intracellular. L-Glutamate:NADP+ oxidoreductase (transaminating) (EC 1.4.1.13), encoded by SPJ_1219.
- oxaloacetate + L-glutamate ⇌ 2-oxoglutarate + L-aspartate(1-) in the intracellular. L-Aspartate:2-oxoglutarate aminotransferase (EC 2.6.1.1), encoded by SPJ_1987 or MetaCyc_GI12_1418_MONOMER.
- pyruvate + L-aspartate(1-) ⇌ L-alanine zwitterion + oxaloacetate in the intracellular. L-alanine:oxaloacetate aminotransferase (EC 2.6.1.12), encoded by SPJ_1987.
- pyruvate + glycine ⇌ L-alanine zwitterion + glyoxylate in the intracellular. L-Alanine:glyoxylate aminotransferase (EC 2.6.1.44), encoded by SPJ_1987.
- H2O + L-alanine zwitterion + NAD(+) ⇌ H(+) + NADH(2-) + NH4(+) + pyruvate in the intracellular. L-Alanine:NAD+ oxidoreductase (deaminating) (EC 1.4.1.1), encoded by SPJ_1987.
- 3 H(+) + carbamoyl phosphate(2-) + 2 ADP + phosphate ⇌ CO(2) + NH4(+) + H2O + 2 ATP in the intracellular. Carbon-dioxide:ammonia ligase (ADP-forming,carbamate-phosphorylating) (EC 6.3.4.16), encoded by SPJ_2175 or MetaCyc_GI12_809_MONOMER.
- H(+) + diphosphate(3-) + AMP + (N(omega)-L-arginino)succinate(1-) ⇌ L-citrulline zwitterion + ATP + L-aspartate(1-) in the intracellular. L-Citrulline:L-aspartate ligase (AMP-forming) (EC 6.3.4.5), no gene assigned.
- L-argininium(1+) + fumarate(2-) ⇌ (N(omega)-L-arginino)succinate(1-) in the intracellular. 2-(Nomega-L-arginino)succinate arginine-lyase (fumarate-forming) (EC 4.3.2.1), encoded by SPJ_0138 or MetaCyc_GI12_135_MONOMER.

Genes: SPJ_0078, MetaCyc_GI12_77_MONOMER, SPJ_0087, MetaCyc_GI12_86_MONOMER, SPJ_0028, MetaCyc_GI12_27_MONOMER, SPJ_1189, SPJ_1190, MetaCyc_GI12_809_MONOMER, MetaCyc_GI12_1165_MONOMER, MetaCyc_GI12_1166_MONOMER, SPJ_1191, MetaCyc_GI12_1167_MONOMER, SPJ_1964, SPJ_1991, MetaCyc_GI12_1929_MONOMER, MetaCyc_GI12_1956_MONOMER, SPJ_0138, MetaCyc_GI12_135_MONOMER, SPJ_1987, SPJ_1219, MetaCyc_GI12_1195_MONOMER, SPJ_0471, MetaCyc_GI12_461_MONOMER, SPJ_0276, SPJ_1314, MetaCyc_GI12_269_MONOMER, MetaCyc_GI12_1340_MONOMER, SPJ_2175, MetaCyc_GI12_1418_MONOMER